One subsystem of KBase model GCF_000747525.1, a genome-scale metabolic model of Sphingobacterium sp. ML3W: 13 reactions and 21 genes.
The model file names no subsystems; reactions are grouped by the subsystem or pathway that their identifiers have in BiGG, VMH, KEGG or MetaCyc, so a group may be only a fragment of its pathway.

1. UDP-N-acetyl-D-glucosamine 2-epimerase, EC 3.2.1.183, 5.1.3.14
   H2O + UDP-N-acetylglucosamine => UDP + N-Acetyl-D-mannosamine  (cytosol)
   Genes: KO02_RS21720

2. N-Acetylneuraminate pyruvate-lyase (N-acetyl-D-mannosamine-forming), EC 2.7.1.59, 4.1.3.3, 4.2.1.66
   Neu5Ac <=> Pyruvate + N-Acetyl-D-mannosamine  (cytosol)
   Genes: KO02_RS13460 and KO02_RS01140

3. phosphoenolpyruvate:N-acetyl-D-mannosamine C-(1-carboxyvinyl)transferase (phosphate-hydrolysing, 2-carboxy-2-oxoethyl-forming), EC 2.5.1.56, 4.1.3.19
   H2O + Phosphoenolpyruvate + N-Acetyl-D-mannosamine => Phosphate + Neu5Ac  (cytosol)
   Genes: KO02_RS21835

4. N-acetyl-D-glucosamine 2-epimerase, EC 2.7.1.59, 5.1.3.8
   N-Acetyl-D-glucosamine <=> N-Acetyl-D-mannosamine  (cytosol)
   Genes: KO02_RS01120

5. UDP-N-acetyl-D-glucosamine 4-epimerase, EC 5.1.3.2, 5.1.3.7
   UDP-N-acetylglucosamine <=> UDP-N-acetyl-D-galactosamine  (cytosol)
   Genes: KO02_RS21770 and KO02_RS01855 and KO02_RS21785

6. N-Acetyl-D-glucosamine-6-phosphate amidohydrolase, EC 3.5.1.25
   H2O + N-Acetyl-D-glucosamine 6-phosphate <=> Acetate + D-Glucosamine phosphate  (cytosol)
   Genes: KO02_RS20250

7. D-glucosamine-6-phosphate aminohydrolase (ketol isomerizing), EC 3.5.99.6
   H2O + D-Glucosamine phosphate => NH3 + D-fructose-6-phosphate  (cytosol)
   Genes: KO02_RS01195 and KO02_RS06585

8. D-Glucosamine 1-phosphate 1,6-phosphomutase, EC 5.4.2.10
   D-Glucosamine1-phosphate <=> D-Glucosamine phosphate  (cytosol)
   Genes: KO02_RS14170

9. UDP-N-acetyl-D-glucosamine 2-epimerase, EC 5.1.3.14
   UDP-N-acetylglucosamine <=> UDP-N-acetyl-D-mannosamine  (cytosol)
   Genes: KO02_RS21720

10. UDP-N-acetylmuramate:NADP+ oxidoreductase, EC 1.1.1.158, 1.3.1.98
   NADP + UDP-MurNAc <=> NADPH + H+ + UDP-N-acetylglucosamine enolpyruvate  (cytosol)
   Genes: KO02_RS05460

11. Phosphoenolpyruvate:UDP-N-acetyl-D-glucosamine 1-carboxyvinyl-transferase, EC 2.5.1.7
   UDP-N-acetylglucosamine + Phosphoenolpyruvate <=> Phosphate + UDP-N-acetylglucosamine enolpyruvate  (cytosol)
   Genes: KO02_RS07365

12. chitobiose N-acetylglucosaminohydrolase, EC 3.2.1.52
   H2O + Chitobiose => 2 N-Acetyl-D-glucosamine  (cytosol)
   Genes: KO02_RS21970 and KO02_RS16265 and KO02_RS02815 and KO02_RS20920 and KO02_RS01295 and KO02_RS01115 and KO02_RS03150

13. Acetyl-CoA:D-glucosamine-1-phosphate N-acetyltransferase, EC 2.3.1.157
   Acetyl-CoA + D-Glucosamine1-phosphate => CoA + H+ + N-Acetyl-D-glucosamine1-phosphate  (cytosol)

Subsystem: Amino sugar and nucleotide sugar metabolism